One subsystem of NdisplodereJUm2807 (maureencarey/paradigm), a genome-scale metabolic model of an organism or community that the file does not name: 5 reactions and 5 genes.
The model file names no subsystems; reactions are grouped by the subsystem or pathway that their identifiers have in BiGG, VMH, KEGG or MetaCyc, so a group may be only a fragment of its pathway.

- Cys Gly + H2O => L-Cysteine + Glycine in the cytosol. Alanyl aminopeptidase (cys-gly) (EC 3.4.13.18, 3.4.11.23, 3.4.13.-, 3.4.11.1, 3.4.11.2), encoded by NEDG_01302-t36_1-p1 or NEDG_01480-t36_1-p1 or NEDG_01634-t36_1-p1. Rhea 28785, 28784; KEGG R00899; MetaNetX MNXR95828.
- L-Cysteine => L-Alanine + Sulfur in the cytosol. Cysteine desulfurase, encoded by NEDG_01634-t36_1-p1. MetaNetX MNXR96995.
- H2O + Adenosine 3',5'-bisphosphate => AMP + Phosphate in the cytosol. 3',5'-bisphosphate nucleotidase (EC 3.1.3.7, 3.1.3.97), encoded by NEDG_00789-t36_1-p1. Rhea 10043, 10041; KEGG R00188; MetaNetX MNXR96321.
- ATP + GTP + H2O + Sulfate => Adenosine 5'-phosphosulfate + GDP + Phosphate + Diphosphate in the cytosol. Sulfate adenyltransferase (EC 2.7.7.4), encoded by NEDG_00614-t36_1-p1. MetaNetX MNXR104241.
- Adenosine 5'-phosphosulfate + ATP => ADP + H+ + 3'-Phosphoadenylyl sulfate in the cytosol. Adenylyl-sulfate kinase (EC 2.7.1.25), encoded by NEDG_00614-t36_1-p1. Rhea 24155, 24153; KEGG R00509; MetaNetX MNXR95159.

Subsystem: Cysteine Metabolism